A KEGG organism pathway
Organism: Intestinibacillus sp. NTUH-41-i26 (Prokaryotes > Bacteria > Clostridia > Intestinibacillus)
The steps and any description are KEGG's general ones. This genome's genes are matched to them by orthology.

[Reactions]
- 3'-Phosphoadenylyl sulfate => Sulfite. Thioredoxin + 3'-Phosphoadenylyl sulfate <=> Thioredoxin disulfide + Sulfite + Adenosine 3',5'-bisphosphate (R02021, EC 1.8.4.8). Catalysed by phosphoadenosine phosphosulfate reductase: RX717_05215.
- Hydrogen sulfide => L-Cysteine. O-Acetyl-L-serine + Hydrogen sulfide <=> L-Cysteine + Acetate (R00897, EC 2.5.1.47). Catalysed by cysteine synthase: cysK (RX717_04335), cysK (RX717_04510).

This pathway is Sulfur cycle - Intestinibacillus sp. NTUH-41-i26.
KEGG pathway int01320
Class: Pathway map

[Modules complete in this genome]
- Cysteine biosynthesis, serine => cysteine (M00021)
